A KEGG organism pathway
Organism: Enterococcus sp. CR-Ec1 (Prokaryotes > Bacteria > Bacilli > Enterococcus)
The steps and any description are KEGG's general ones. This genome's genes are matched to them by orthology.
Only part of this genome's gene assignments is listed here.

[Reaction sequence 1 (genes listed for only part of it)]
1) GMP => Guanosine. Reaction R01227.
2) Guanosine <=> Guanine. Guanosine + Orthophosphate <=> Guanine + alpha-D-Ribose 1-phosphate (R02147, EC 2.4.2.1). Catalysed by purine-nucleoside phosphorylase: deoD (CXM95_01250).
3) Guanine => Xanthine. Guanine + H2O <=> Xanthine + Ammonia (R01676, EC 3.5.4.3). Catalysed by guanine deaminase: guaD (CXM95_14415).
4) Xanthine => Urate. Reaction R02103 or R02107.

[Further reactions]
- Adenosine => Inosine. Adenosine + H2O <=> Inosine + Ammonia (R01560, EC 3.5.4.4). Catalysed by adenosine deaminase: add (CXM95_13830).
- Inosine <=> Hypoxanthine. Inosine + Orthophosphate <=> Hypoxanthine + alpha-D-Ribose 1-phosphate (R01863, EC 2.4.2.1). Catalysed by purine-nucleoside phosphorylase: deoD.
- GMP <=> GDP. ATP + GMP <=> ADP + GDP (R00332, EC 2.7.4.8). Catalysed by guanylate kinase: CXM95_17995.
- Hypoxanthine => IMP. IMP + Diphosphate <=> Hypoxanthine + 5-Phospho-alpha-D-ribose 1-diphosphate (R01132, EC 2.4.2.8). Catalysed by hypoxanthine phosphoribosyltransferase: hpt (CXM95_16675).
- GMP => IMP. IMP + Ammonia + NADP+ <=> GMP + NADPH + H+ (R01134, EC 1.7.1.7). Catalysed by GMP reductase: guaC (CXM95_07450).
- Deoxyguanosine <=> Guanine. Deoxyguanosine + Orthophosphate <=> Guanine + 2-Deoxy-D-ribose 1-phosphate (R01969, EC 2.4.2.1). Catalysed by purine-nucleoside phosphorylase: deoD.
- Guanine => GMP. GMP + Diphosphate <=> Guanine + 5-Phospho-alpha-D-ribose 1-diphosphate (R01229, EC 2.4.2.22, 2.4.2.8). Catalysed by hypoxanthine phosphoribosyltransferase: hpt; xanthine phosphoribosyltransferase: CXM95_07360.
- dGMP <=> dGDP. ATP + dGMP <=> ADP + dGDP (R02090, EC 2.7.4.8). Catalysed by guanylate kinase: CXM95_17995.
- Uridine <=> Uracil. Uridine + Orthophosphate <=> Uracil + alpha-D-Ribose 1-phosphate (R01876, EC 2.4.2.2). Catalysed by pyrimidine-nucleoside phosphorylase: deoA (CXM95_01205).
- Cytidine => Uridine. Cytidine + H2O <=> Uridine + Ammonia (R01878, EC 3.5.4.5). Catalysed by cytidine deaminase: CXM95_01215.
- Cytidine <=> Cytosine. Cytidine + Orthophosphate <=> Cytosine + alpha-D-Ribose 1-phosphate (R02296, EC 2.4.2.2). Catalysed by pyrimidine-nucleoside phosphorylase: deoA.
- Deoxyuridine => dUMP. ATP + Deoxyuridine <=> ADP + dUMP (R02099, EC 2.7.1.21). Catalysed by thymidine kinase: CXM95_15980.
- Deoxycytidine => Deoxyuridine. Deoxycytidine + H2O <=> Deoxyuridine + Ammonia (R02485, EC 3.5.4.5). Catalysed by cytidine deaminase: CXM95_01215.
- Thymidine => dTMP. ATP + Thymidine <=> ADP + dTMP (R01567, EC 2.7.1.21). Catalysed by thymidine kinase: CXM95_15980.
- Thymidine <=> Thymine. Thymidine + Orthophosphate <=> Thymine + 2-Deoxy-D-ribose 1-phosphate (R01570, EC 2.4.2.2). Catalysed by pyrimidine-nucleoside phosphorylase: deoA.
- Adenosine <=> Adenine. Adenosine + Orthophosphate <=> Adenine + alpha-D-Ribose 1-phosphate (R01561, EC 2.4.2.1). Catalysed by purine-nucleoside phosphorylase: deoD.
- Xanthine => Xanthosine 5'-phosphate. Xanthosine 5'-phosphate + Diphosphate <=> Xanthine + 5-Phospho-alpha-D-ribose 1-diphosphate (R02142, EC 2.4.2.22, 2.4.2.8). Catalysed by hypoxanthine phosphoribosyltransferase: hpt; xanthine phosphoribosyltransferase: CXM95_07360.
- Xanthosine <=> Xanthine. Xanthosine + Orthophosphate <=> Xanthine + alpha-D-Ribose 1-phosphate (R02297, EC 2.4.2.1). Catalysed by purine-nucleoside phosphorylase: deoD.
- Deoxyinosine <=> Hypoxanthine. Deoxyinosine + Orthophosphate <=> Hypoxanthine + 2-Deoxy-D-ribose 1-phosphate (R02748, EC 2.4.2.1). Catalysed by purine-nucleoside phosphorylase: deoD.
- Deoxyadenosine => Deoxyinosine. Deoxyadenosine + H2O <=> Deoxyinosine + Ammonia (R02556, EC 3.5.4.4). Catalysed by adenosine deaminase: add.
- Deoxyadenosine <=> Adenine. Deoxyadenosine + Orthophosphate <=> Adenine + 2-Deoxy-D-ribose 1-phosphate (R02557, EC 2.4.2.1). Catalysed by purine-nucleoside phosphorylase: deoD.

The pathway described above: Nucleotide metabolism - Enterococcus sp. CR-Ec1
KEGG pathway eni01232
Class: Pathway map
